model_project_jg_please_work (BioSystemsUM/biomeneco): Folate biosynthesis
Organism: an organism or community that the file does not name
22 reactions and 14 genes.

1. GTP + H2O => Formamidopyrimidine nucleoside triphosphate (R00428_in), EC 3.5.4.16
   GTP + H2O → Formamidopyrimidine nucleoside triphosphate  (inlasmic)
   Genes: WP_010873633.1
   KEGG R00428

2. Formamidopyrimidine nucleoside triphosphate + H2O <=> 2,5-Diaminopyrimidine nucleoside triphosphate + Formate (R05046_in), EC 3.5.4.16
   Formamidopyrimidine nucleoside triphosphate + H2O ⇌ 2,5-Diaminopyrimidine nucleoside triphosphate + H+ + Formate  (inlasmic)
   Genes: WP_010873633.1
   KEGG R05046

3. 2,5-Diaminopyrimidine nucleoside triphosphate <=> 2,5-Diamino-6-(5'-triphosphoryl-3',4'-trihydroxy-2'-oxopentyl)-amino-4-oxopyrimidine (R05048_in), EC 3.5.4.16
   2,5-Diaminopyrimidine nucleoside triphosphate ⇌ 2,5-Diamino-6-(5'-triphosphoryl-3',4'-trihydroxy-2'-oxopentyl)-amino-4-oxopyrimidine  (inlasmic)
   Genes: WP_010873633.1
   KEGG R05048

4. 2,5-Diamino-6-(5'-triphosphoryl-3',4'-trihydroxy-2'-oxopentyl)-amino-4-oxopyrimidine => 7,8-Dihydroneopterin 3'-triphosphate + H2O (R04639_in), EC 5.5.1.2
   2,5-Diamino-6-(5'-triphosphoryl-3',4'-trihydroxy-2'-oxopentyl)-amino-4-oxopyrimidine → H2O + 7,8-Dihydroneopterin 3'-triphosphate  (inlasmic)
   KEGG R04639

5. 7,8-Dihydroneopterin 3'-triphosphate + 3 H2O => 7,8-Dihydroneopterin + 3 Orthophosphate (R04620_in), EC 3.1.3.1
   3 H2O + 7,8-Dihydroneopterin 3'-triphosphate → 3 Orthophosphate + 7,8-Dihydroneopterin + H+  (inlasmic)
   Genes: WP_010871667.1 or WP_010871584.1 or WP_020861916.1
   KEGG R04620

6. 7,8-Dihydroneopterin <=> Glycolaldehyde + 6-(Hydroxymethyl)-7,8-dihydropterin (R03504_in), EC 4.1.2.25
   7,8-Dihydroneopterin ⇌ Glycolaldehyde + 6-(Hydroxymethyl)-7,8-dihydropterin  (inlasmic)
   Genes: WP_010873057.1
   KEGG R03504

7. ATP + 6-(Hydroxymethyl)-7,8-dihydropterin <=> AMP + 6-Hydroxymethyl-7,8-dihydropterin diphosphate (R03503_in), EC 2.7.6.3
   ATP + 6-(Hydroxymethyl)-7,8-dihydropterin ⇌ AMP + 6-Hydroxymethyl-7,8-dihydropterin diphosphate + H+  (inlasmic)
   Genes: WP_010871381.1
   KEGG R03503

8. 6-Hydroxymethyl-7,8-dihydropterin diphosphate + 4-Aminobenzoate => Diphosphate + Dihydropteroate (R03067_in), EC 2.5.1.15
   6-Hydroxymethyl-7,8-dihydropterin diphosphate + 4-Aminobenzoate → Diphosphate + Dihydropteroate + H+  (inlasmic)
   Genes: WP_010871904.1
   KEGG R03067

9. 6-(Hydroxymethyl)-7,8-dihydropterin + 4-Aminobenzoate <=> Dihydropteroate + H2O (R03066_in), EC 2.5.1.15
   4-Aminobenzoate + 6-(Hydroxymethyl)-7,8-dihydropterin ⇌ Dihydropteroate + H2O + H+  (inlasmic)
   Genes: WP_010871904.1
   KEGG R03066

10. Tetrahydrofolate + 2 NADP+ <=> Folate + 2 NADPH + 2 H+ (R00940_in), EC 1.5.1.3
   Tetrahydrofolate + 2 NADP+ ⇌ Folate + 2 NADPH + 2 H+  (inlasmic)
   Genes: WP_011153613.1
   KEGG R00940

11. Dihydrofolate + NADP+ <=> Folate + NADPH + H+ (R02236_in), EC 1.5.1.3
   NADP+ + Dihydrofolate ⇌ Folate + NADPH + H+  (inlasmic)
   Genes: WP_011153613.1
   KEGG R02236

12. Dihydrofolate + NAD+ <=> Folate + NADH + H+ (R02235_in), EC 1.5.1.3
   Dihydrofolate + NAD+ ⇌ Folate + NADH + H+  (inlasmic)
   Genes: WP_011153613.1
   KEGG R02235

13. Tetrahydrofolate + 2 NAD+ <=> Folate + 2 NADH + 2 H+ (R00937_in), EC 1.5.1.3
   Tetrahydrofolate + 2 NAD+ ⇌ Folate + 2 NADH + 2 H+  (inlasmic)
   Genes: WP_011153613.1
   KEGG R00937

14. 7-Aminomethyl-7-carbaguanine + 2 NADP+ <=> 7-Cyano-7-carbaguanine + 2 NADPH + 2 H+ (R07605_in), EC 1.7.1.13
   2 NADP+ + 7-Aminomethyl-7-carbaguanine ⇌ 7-Cyano-7-carbaguanine + 2 NADPH + 2 H+  (inlasmic)
   Genes: WP_010873981.1
   KEGG R07605

15. 4a-Hydroxytetrahydrobiopterin <=> Dihydrobiopterin + H2O (R04734_in), EC 4.2.1.96
   4a-Hydroxytetrahydrobiopterin ⇌ Dihydrobiopterin + H2O  (inlasmic)
   Genes: WP_010872471.1
   KEGG R04734

16. Dihydrobiopterin + NADH + H+ <=> Tetrahydrobiopterin + NAD+ (R01793_in), EC 1.5.1.34
   Dihydrobiopterin + NADH + H+ ⇌ Tetrahydrobiopterin + NAD+  (inlasmic)
   Genes: WP_010872536.1
   KEGG R01793

17. Tetrahydrobiopterin + NADP+ <=> 7,8-Dihydrobiopterin + NADPH + H+ (R11765_in), EC 1.5.1.3, 1.5.1.33
   NADP+ + Tetrahydrobiopterin ⇌ 7,8-Dihydrobiopterin + NADPH + H+  (inlasmic)
   Genes: WP_011153613.1
   KEGG R11765

18. Adenylated molybdopterin + Molybdate => Molybdoenzyme molybdenum cofactor + AMP + H2O (R09735_in), EC 2.10.1.1
   Molybdate + Adenylated molybdopterin + H+ → Molybdoenzyme molybdenum cofactor + AMP + H2O  (inlasmic)
   Genes: WP_010873677.1
   KEGG R09735

19. (8S)-3',8-Cyclo-7,8-dihydroguanosine 5'-triphosphate + H2O <=> Precursor Z + Diphosphate (R11372_in), EC 4.6.1.17
   (8S)-3',8-Cyclo-7,8-dihydroguanosine 5'-triphosphate + H2O + H+ ⇌ Diphosphate + Precursor Z  (inlasmic)
   Genes: WP_010873679.1
   KEGG R11372

20. Tetrahydrofolate + NADP+ <=> Dihydrofolate + NADPH + H+ (R00939_in), EC 1.5.1.3
   Tetrahydrofolate + NADP+ ⇌ NADPH + Dihydrofolate + H+  (inlasmic)
   Genes: WP_011153613.1
   KEGG R00939

21. Tetrahydrofolate + NAD+ <=> Dihydrofolate + NADH + H+ (R00936_in), EC 1.5.1.3
   Tetrahydrofolate + NAD+ ⇌ Dihydrofolate + NADH + H+  (inlasmic)
   Genes: WP_011153613.1
   KEGG R00936

22. ATP + L-Glutamate + Tetrahydrofolate => Orthophosphate + ADP + H+ + THF-L-glutamate (R00942_in), EC 6.3.2.17
   Tetrahydrofolate + ATP + L-Glutamate → ADP + Orthophosphate + H+ + THF-L-glutamate  (inlasmic)
   Genes: WP_010872528.1
   KEGG R00942

Genes: WP_011153613.1, WP_010871667.1, WP_010871584.1, WP_020861916.1, WP_010873633.1, WP_010871904.1, WP_010873981.1, WP_010872471.1, WP_010873677.1, WP_010873679.1, WP_010872536.1, WP_010873057.1, WP_010871381.1, WP_010872528.1